A KEGG organism pathway
Organism: Pseudomonas alkylphenolica (Prokaryotes > Bacteria > other Gammaproteobacteria > Pseudomonas)
Projected from a reference pathway through KEGG orthologs, so not all of it need apply to this organism.

Reaction sequence 1:
1) Acetyl-[acyl-carrier protein] + Malonyl-[acyl-carrier protein] => Acetoacetyl-[acp]. Acetyl-[acyl-carrier protein] + Malonyl-[acyl-carrier protein] <=> Acetoacetyl-[acp] + CO2 + Acyl-carrier protein (R04355, EC 2.3.1.179, 2.3.1.41). Catalysed by 3-oxoacyl-[acyl-carrier-protein] synthase I: PSAKL28_35940; 3-oxoacyl-[acyl-carrier-protein] synthase II: PSAKL28_14940.
2) Acetoacetyl-[acp] => (3R)-3-Hydroxybutanoyl-[acyl-carrier protein]. (3R)-3-Hydroxybutanoyl-[acyl-carrier protein] + NADP+ <=> Acetoacetyl-[acp] + NADPH + H+ (R04533, EC 1.1.1.100). Catalysed by 3-oxoacyl-[acyl-carrier protein] reductase: PSAKL28_14410, PSAKL28_14920, PSAKL28_22840, PSAKL28_46930.
3) (3R)-3-Hydroxybutanoyl-[acyl-carrier protein] => But-2-enoyl-[acyl-carrier protein]. (3R)-3-Hydroxybutanoyl-[acyl-carrier protein] <=> But-2-enoyl-[acyl-carrier protein] + H2O (R04428, EC 4.2.1.59). Catalysed by 3-hydroxyacyl-[acyl-carrier protein] dehydratase / trans-2-decenoyl-[acyl-carrier protein] isomerase: PSAKL28_35930; 3-hydroxyacyl-[acyl-carrier-protein] dehydratase: PSAKL28_40990.
4) But-2-enoyl-[acyl-carrier protein] => Butyryl-[acp]. Butyryl-[acp] + NAD+ <=> But-2-enoyl-[acyl-carrier protein] + NADH + H+ (R04429, EC 1.3.1.9). Catalysed by enoyl-[acyl-carrier protein] reductase / trans-2-enoyl-CoA reductase (NAD+): PSAKL28_45140.
5) Butyryl-[acp] + Malonyl-[acyl-carrier protein] => 3-Oxohexanoyl-[acp]. Butyryl-[acp] + Malonyl-[acyl-carrier protein] <=> 3-Oxohexanoyl-[acp] + CO2 + Acyl-carrier protein (R04952, EC 2.3.1.179, 2.3.1.41). Catalysed by 3-oxoacyl-[acyl-carrier-protein] synthase I: PSAKL28_35940; 3-oxoacyl-[acyl-carrier-protein] synthase II: PSAKL28_14940.
6) 3-Oxohexanoyl-[acp] => (3R)-3-Hydroxyhexanoyl-[acyl-carrier protein]. (3R)-3-Hydroxyhexanoyl-[acyl-carrier protein] + NADP+ <=> 3-Oxohexanoyl-[acp] + NADPH + H+ (R04953, EC 1.1.1.100). Catalysed by 3-oxoacyl-[acyl-carrier protein] reductase: PSAKL28_14410, PSAKL28_14920, PSAKL28_22840, PSAKL28_46930.
7) (3R)-3-Hydroxyhexanoyl-[acyl-carrier protein] => trans-Hex-2-enoyl-[acp]. (3R)-3-Hydroxyhexanoyl-[acyl-carrier protein] <=> trans-Hex-2-enoyl-[acp] + H2O (R04954, EC 4.2.1.59). Catalysed by 3-hydroxyacyl-[acyl-carrier protein] dehydratase / trans-2-decenoyl-[acyl-carrier protein] isomerase: PSAKL28_35930; 3-hydroxyacyl-[acyl-carrier-protein] dehydratase: PSAKL28_40990.
8) trans-Hex-2-enoyl-[acp] => Hexanoyl-[acp]. Hexanoyl-[acp] + NAD+ <=> trans-Hex-2-enoyl-[acp] + NADH + H+ (R04955, EC 1.3.1.9). Catalysed by enoyl-[acyl-carrier protein] reductase / trans-2-enoyl-CoA reductase (NAD+): PSAKL28_45140.
9) Hexanoyl-[acp] + Malonyl-[acyl-carrier protein] => 3-Oxooctanoyl-[acp]. Hexanoyl-[acp] + Malonyl-[acyl-carrier protein] <=> 3-Oxooctanoyl-[acp] + CO2 + Acyl-carrier protein (R04957, EC 2.3.1.179, 2.3.1.41). Catalysed by 3-oxoacyl-[acyl-carrier-protein] synthase I: PSAKL28_35940; 3-oxoacyl-[acyl-carrier-protein] synthase II: PSAKL28_14940.
10) 3-Oxooctanoyl-[acp] => (3R)-3-Hydroxyoctanoyl-[acyl-carrier protein]. (3R)-3-Hydroxyoctanoyl-[acyl-carrier protein] + NADP+ <=> 3-Oxooctanoyl-[acp] + NADPH + H+ (R04536, EC 1.1.1.100). Catalysed by 3-oxoacyl-[acyl-carrier protein] reductase: PSAKL28_14410, PSAKL28_14920, PSAKL28_22840, PSAKL28_46930.
11) (3R)-3-Hydroxyoctanoyl-[acyl-carrier protein] => trans-Oct-2-enoyl-[acp]. (3R)-3-Hydroxyoctanoyl-[acyl-carrier protein] <=> trans-Oct-2-enoyl-[acp] + H2O (R04537, EC 4.2.1.59). Catalysed by 3-hydroxyacyl-[acyl-carrier protein] dehydratase / trans-2-decenoyl-[acyl-carrier protein] isomerase: PSAKL28_35930; 3-hydroxyacyl-[acyl-carrier-protein] dehydratase: PSAKL28_40990.
12) trans-Oct-2-enoyl-[acp] => Octanoyl-[acp]. Octanoyl-[acp] + NAD+ <=> trans-Oct-2-enoyl-[acp] + NADH + H+ (R04958, EC 1.3.1.9). Catalysed by enoyl-[acyl-carrier protein] reductase / trans-2-enoyl-CoA reductase (NAD+): PSAKL28_45140.
13) Octanoyl-[acp] + Malonyl-[acyl-carrier protein] => 3-Oxodecanoyl-[acp]. Octanoyl-[acp] + Malonyl-[acyl-carrier protein] <=> 3-Oxodecanoyl-[acp] + CO2 + Acyl-carrier protein (R04960, EC 2.3.1.179, 2.3.1.41). Catalysed by 3-oxoacyl-[acyl-carrier-protein] synthase I: PSAKL28_35940; 3-oxoacyl-[acyl-carrier-protein] synthase II: PSAKL28_14940.
14) 3-Oxodecanoyl-[acp] => (3R)-3-Hydroxydecanoyl-[acyl-carrier protein]. (3R)-3-Hydroxydecanoyl-[acyl-carrier protein] + NADP+ <=> 3-Oxodecanoyl-[acp] + NADPH (R04534, EC 1.1.1.100). Catalysed by 3-oxoacyl-[acyl-carrier protein] reductase: PSAKL28_14410, PSAKL28_14920, PSAKL28_22840, PSAKL28_46930.
15) (3R)-3-Hydroxydecanoyl-[acyl-carrier protein] => trans-Dec-2-enoyl-[acp]. (3R)-3-Hydroxydecanoyl-[acyl-carrier protein] <=> trans-Dec-2-enoyl-[acp] + H2O (R04535, EC 4.2.1.59). Catalysed by 3-hydroxyacyl-[acyl-carrier protein] dehydratase / trans-2-decenoyl-[acyl-carrier protein] isomerase: PSAKL28_35930; 3-hydroxyacyl-[acyl-carrier-protein] dehydratase: PSAKL28_40990.
16) trans-Dec-2-enoyl-[acp] => Decanoyl-[acp]. Decanoyl-[acp] + NAD+ <=> trans-Dec-2-enoyl-[acp] + NADH + H+ (R04961, EC 1.3.1.9). Catalysed by enoyl-[acyl-carrier protein] reductase / trans-2-enoyl-CoA reductase (NAD+): PSAKL28_45140.
17) Decanoyl-[acp] + Malonyl-[acyl-carrier protein] => 3-Oxododecanoyl-[acp]. Decanoyl-[acp] + Malonyl-[acyl-carrier protein] <=> 3-Oxododecanoyl-[acp] + CO2 + Acyl-carrier protein (R04963, EC 2.3.1.179, 2.3.1.41). Catalysed by 3-oxoacyl-[acyl-carrier-protein] synthase I: PSAKL28_35940; 3-oxoacyl-[acyl-carrier-protein] synthase II: PSAKL28_14940.
18) 3-Oxododecanoyl-[acp] => (3R)-3-Hydroxydodecanoyl-[acyl-carrier protein]. (3R)-3-Hydroxydodecanoyl-[acyl-carrier protein] + NADP+ <=> 3-Oxododecanoyl-[acp] + NADPH + H+ (R04964, EC 1.1.1.100). Catalysed by 3-oxoacyl-[acyl-carrier protein] reductase: PSAKL28_14410, PSAKL28_14920, PSAKL28_22840, PSAKL28_46930.
19) (3R)-3-Hydroxydodecanoyl-[acyl-carrier protein] => trans-Dodec-2-enoyl-[acp]. (3R)-3-Hydroxydodecanoyl-[acyl-carrier protein] <=> trans-Dodec-2-enoyl-[acp] + H2O (R04965, EC 4.2.1.59). Catalysed by 3-hydroxyacyl-[acyl-carrier protein] dehydratase / trans-2-decenoyl-[acyl-carrier protein] isomerase: PSAKL28_35930; 3-hydroxyacyl-[acyl-carrier-protein] dehydratase: PSAKL28_40990.
20) trans-Dodec-2-enoyl-[acp] => Dodecanoyl-[acyl-carrier protein]. Dodecanoyl-[acyl-carrier protein] + NAD+ <=> trans-Dodec-2-enoyl-[acp] + NADH + H+ (R04724, EC 1.3.1.9). Catalysed by enoyl-[acyl-carrier protein] reductase / trans-2-enoyl-CoA reductase (NAD+): PSAKL28_45140.
21) Dodecanoyl-[acyl-carrier protein] + Malonyl-[acyl-carrier protein] => 3-Oxotetradecanoyl-[acp]. Dodecanoyl-[acyl-carrier protein] + Malonyl-[acyl-carrier protein] <=> 3-Oxotetradecanoyl-[acp] + CO2 + Acyl-carrier protein (R04726, EC 2.3.1.179, 2.3.1.41). Catalysed by 3-oxoacyl-[acyl-carrier-protein] synthase I: PSAKL28_35940; 3-oxoacyl-[acyl-carrier-protein] synthase II: PSAKL28_14940.
22) 3-Oxotetradecanoyl-[acp] => (3R)-3-Hydroxytetradecanoyl-[acyl-carrier protein]. (3R)-3-Hydroxytetradecanoyl-[acyl-carrier protein] + NADP+ <=> 3-Oxotetradecanoyl-[acp] + NADPH + H+ (R04566, EC 1.1.1.100). Catalysed by 3-oxoacyl-[acyl-carrier protein] reductase: PSAKL28_14410, PSAKL28_14920, PSAKL28_22840, PSAKL28_46930.
23) (3R)-3-Hydroxytetradecanoyl-[acyl-carrier protein] => trans-Tetradec-2-enoyl-[acp]. (3R)-3-Hydroxytetradecanoyl-[acyl-carrier protein] <=> trans-Tetradec-2-enoyl-[acp] + H2O (R04568, EC 4.2.1.59). Catalysed by 3-hydroxyacyl-[acyl-carrier protein] dehydratase / trans-2-decenoyl-[acyl-carrier protein] isomerase: PSAKL28_35930; 3-hydroxyacyl-[acyl-carrier-protein] dehydratase: PSAKL28_40990.
24) trans-Tetradec-2-enoyl-[acp] => Tetradecanoyl-[acp]. Tetradecanoyl-[acp] + NAD+ <=> trans-Tetradec-2-enoyl-[acp] + NADH + H+ (R04966, EC 1.3.1.9). Catalysed by enoyl-[acyl-carrier protein] reductase / trans-2-enoyl-CoA reductase (NAD+): PSAKL28_45140.
25) Tetradecanoyl-[acp] + Malonyl-[acyl-carrier protein] => 3-Oxohexadecanoyl-[acp]. Tetradecanoyl-[acp] + Malonyl-[acyl-carrier protein] <=> 3-Oxohexadecanoyl-[acp] + CO2 + Acyl-carrier protein (R04968, EC 2.3.1.179, 2.3.1.41). Catalysed by 3-oxoacyl-[acyl-carrier-protein] synthase I: PSAKL28_35940; 3-oxoacyl-[acyl-carrier-protein] synthase II: PSAKL28_14940.
26) 3-Oxohexadecanoyl-[acp] => (3R)-3-Hydroxypalmitoyl-[acyl-carrier protein]. (3R)-3-Hydroxypalmitoyl-[acyl-carrier protein] + NADP+ <=> 3-Oxohexadecanoyl-[acp] + NADPH + H+ (R04543, EC 1.1.1.100). Catalysed by 3-oxoacyl-[acyl-carrier protein] reductase: PSAKL28_14410, PSAKL28_14920, PSAKL28_22840, PSAKL28_46930.
27) (3R)-3-Hydroxypalmitoyl-[acyl-carrier protein] => trans-Hexadec-2-enoyl-[acp]. (3R)-3-Hydroxypalmitoyl-[acyl-carrier protein] <=> trans-Hexadec-2-enoyl-[acp] + H2O (R04544, EC 4.2.1.59). Catalysed by 3-hydroxyacyl-[acyl-carrier protein] dehydratase / trans-2-decenoyl-[acyl-carrier protein] isomerase: PSAKL28_35930; 3-hydroxyacyl-[acyl-carrier-protein] dehydratase: PSAKL28_40990.
28) trans-Hexadec-2-enoyl-[acp] => Hexadecanoyl-[acp]. Hexadecanoyl-[acp] + NAD+ <=> trans-Hexadec-2-enoyl-[acp] + NADH + H+ (R04969, EC 1.3.1.9). Catalysed by enoyl-[acyl-carrier protein] reductase / trans-2-enoyl-CoA reductase (NAD+): PSAKL28_45140.

Reaction sequence 2:
1) Palmitoyl-CoA => trans-Hexadec-2-enoyl-CoA. Palmitoyl-CoA + FAD <=> trans-Hexadec-2-enoyl-CoA + FADH2 (R01279, EC 1.3.8.7, 1.3.8.8, 1.3.99.-). Catalysed by acyl-CoA dehydrogenase: PSAKL28_23930, PSAKL28_34750; long-chain-acyl-CoA dehydrogenase: PSAKL28_22500; acyl-CoA dehydrogenase: PSAKL28_14700.
2) trans-Hexadec-2-enoyl-CoA <=> (S)-3-Hydroxyhexadecanoyl-CoA. (S)-3-Hydroxyhexadecanoyl-CoA <=> trans-Hexadec-2-enoyl-CoA + H2O (R04738, EC 4.2.1.17). Catalysed by enoyl-CoA hydratase: PSAKL28_35410; 3-hydroxyacyl-CoA dehydrogenase / enoyl-CoA hydratase / 3-hydroxybutyryl-CoA epimerase / enoyl-CoA isomerase: PSAKL28_16360.
3) (S)-3-Hydroxyhexadecanoyl-CoA <=> 3-Oxopalmitoyl-CoA. (S)-3-Hydroxyhexadecanoyl-CoA + NAD+ <=> 3-Oxopalmitoyl-CoA + NADH + H+ (R04737, EC 1.1.1.35). Catalysed by 3-hydroxyacyl-CoA dehydrogenase / enoyl-CoA hydratase / 3-hydroxybutyryl-CoA epimerase / enoyl-CoA isomerase: PSAKL28_16360; 3-hydroxyacyl-CoA dehydrogenase: PSAKL28_22170.
4) 3-Oxopalmitoyl-CoA <=> Tetradecanoyl-CoA + Acetyl-CoA. Tetradecanoyl-CoA + Acetyl-CoA <=> CoA + 3-Oxopalmitoyl-CoA (R03991, EC 2.3.1.16). Catalysed by acetyl-CoA acyltransferase: PSAKL28_16370.
5) Tetradecanoyl-CoA => trans-Tetradec-2-enoyl-CoA. Tetradecanoyl-CoA + FAD <=> trans-Tetradec-2-enoyl-CoA + FADH2 (R03990, EC 1.3.8.7, 1.3.8.8, 1.3.99.-). Catalysed by acyl-CoA dehydrogenase: PSAKL28_23930, PSAKL28_34750; long-chain-acyl-CoA dehydrogenase: PSAKL28_22500; acyl-CoA dehydrogenase: PSAKL28_14700.
6) trans-Tetradec-2-enoyl-CoA <=> (S)-3-Hydroxytetradecanoyl-CoA. (S)-3-Hydroxytetradecanoyl-CoA <=> trans-Tetradec-2-enoyl-CoA + H2O (R04740, EC 4.2.1.17). Catalysed by enoyl-CoA hydratase: PSAKL28_35410; 3-hydroxyacyl-CoA dehydrogenase / enoyl-CoA hydratase / 3-hydroxybutyryl-CoA epimerase / enoyl-CoA isomerase: PSAKL28_16360.
7) (S)-3-Hydroxytetradecanoyl-CoA <=> 3-Oxotetradecanoyl-CoA. (S)-3-Hydroxytetradecanoyl-CoA + NAD+ <=> 3-Oxotetradecanoyl-CoA + NADH (R04739, EC 1.1.1.35). Catalysed by 3-hydroxyacyl-CoA dehydrogenase / enoyl-CoA hydratase / 3-hydroxybutyryl-CoA epimerase / enoyl-CoA isomerase: PSAKL28_16360; 3-hydroxyacyl-CoA dehydrogenase: PSAKL28_22170.
8) 3-Oxotetradecanoyl-CoA <=> Lauroyl-CoA + Acetyl-CoA. Lauroyl-CoA + Acetyl-CoA <=> CoA + 3-Oxotetradecanoyl-CoA (R03858, EC 2.3.1.16). Catalysed by acetyl-CoA acyltransferase: PSAKL28_16370.
9) Lauroyl-CoA => 2-trans-Dodecenoyl-CoA. Lauroyl-CoA + FAD <=> 2-trans-Dodecenoyl-CoA + FADH2 (R03857, EC 1.3.8.7, 1.3.8.8, 1.3.99.-). Catalysed by acyl-CoA dehydrogenase: PSAKL28_23930, PSAKL28_34750; long-chain-acyl-CoA dehydrogenase: PSAKL28_22500; acyl-CoA dehydrogenase: PSAKL28_14700.
10) 2-trans-Dodecenoyl-CoA <=> (S)-3-Hydroxydodecanoyl-CoA. (S)-3-Hydroxydodecanoyl-CoA <=> 2-trans-Dodecenoyl-CoA + H2O (R04170, EC 4.2.1.17). Catalysed by enoyl-CoA hydratase: PSAKL28_35410; 3-hydroxyacyl-CoA dehydrogenase / enoyl-CoA hydratase / 3-hydroxybutyryl-CoA epimerase / enoyl-CoA isomerase: PSAKL28_16360.
11) (S)-3-Hydroxydodecanoyl-CoA <=> 3-Oxododecanoyl-CoA. (S)-3-Hydroxydodecanoyl-CoA + NAD+ <=> 3-Oxododecanoyl-CoA + NADH + H+ (R04741, EC 1.1.1.35). Catalysed by 3-hydroxyacyl-CoA dehydrogenase / enoyl-CoA hydratase / 3-hydroxybutyryl-CoA epimerase / enoyl-CoA isomerase: PSAKL28_16360; 3-hydroxyacyl-CoA dehydrogenase: PSAKL28_22170.
12) 3-Oxododecanoyl-CoA <=> Decanoyl-CoA + Acetyl-CoA. Decanoyl-CoA + Acetyl-CoA <=> CoA + 3-Oxododecanoyl-CoA (R04742, EC 2.3.1.16). Catalysed by acetyl-CoA acyltransferase: PSAKL28_16370.
13) Decanoyl-CoA => trans-Dec-2-enoyl-CoA. Decanoyl-CoA + FAD <=> trans-Dec-2-enoyl-CoA + FADH2 (R04754, EC 1.3.8.7, 1.3.8.8, 1.3.99.-). Catalysed by acyl-CoA dehydrogenase: PSAKL28_23930, PSAKL28_34750; long-chain-acyl-CoA dehydrogenase: PSAKL28_22500; acyl-CoA dehydrogenase: PSAKL28_14700.
14) trans-Dec-2-enoyl-CoA <=> (S)-Hydroxydecanoyl-CoA. (S)-Hydroxydecanoyl-CoA <=> trans-Dec-2-enoyl-CoA + H2O (R04744, EC 4.2.1.17). Catalysed by enoyl-CoA hydratase: PSAKL28_35410; 3-hydroxyacyl-CoA dehydrogenase / enoyl-CoA hydratase / 3-hydroxybutyryl-CoA epimerase / enoyl-CoA isomerase: PSAKL28_16360.
15) (S)-Hydroxydecanoyl-CoA <=> 3-Oxodecanoyl-CoA. (S)-Hydroxydecanoyl-CoA + NAD+ <=> 3-Oxodecanoyl-CoA + NADH + H+ (R04743, EC 1.1.1.35). Catalysed by 3-hydroxyacyl-CoA dehydrogenase: PSAKL28_22170.
16) 3-Oxodecanoyl-CoA <=> Octanoyl-CoA + Acetyl-CoA. Octanoyl-CoA + Acetyl-CoA <=> CoA + 3-Oxodecanoyl-CoA (R03778, EC 2.3.1.16). Catalysed by acetyl-CoA acyltransferase: PSAKL28_16370.
17) Octanoyl-CoA => trans-Oct-2-enoyl-CoA. Octanoyl-CoA + FAD <=> trans-Oct-2-enoyl-CoA + FADH2 (R03777, EC 1.3.8.7, 1.3.8.8, 1.3.99.-). Catalysed by acyl-CoA dehydrogenase: PSAKL28_23930, PSAKL28_34750; long-chain-acyl-CoA dehydrogenase: PSAKL28_22500; acyl-CoA dehydrogenase: PSAKL28_14700.
18) trans-Oct-2-enoyl-CoA <=> (S)-3-Hydroxyoctanoyl-CoA. (S)-3-Hydroxyoctanoyl-CoA <=> trans-Oct-2-enoyl-CoA + H2O (R04746, EC 4.2.1.17). Catalysed by enoyl-CoA hydratase: PSAKL28_35410; 3-hydroxyacyl-CoA dehydrogenase / enoyl-CoA hydratase / 3-hydroxybutyryl-CoA epimerase / enoyl-CoA isomerase: PSAKL28_16360.
19) (S)-3-Hydroxyoctanoyl-CoA <=> 3-Oxooctanoyl-CoA. (S)-3-Hydroxyoctanoyl-CoA + NAD+ <=> 3-Oxooctanoyl-CoA + NADH + H+ (R04745, EC 1.1.1.35). Catalysed by 3-hydroxyacyl-CoA dehydrogenase / enoyl-CoA hydratase / 3-hydroxybutyryl-CoA epimerase / enoyl-CoA isomerase: PSAKL28_16360; 3-hydroxyacyl-CoA dehydrogenase: PSAKL28_22170.
20) 3-Oxooctanoyl-CoA <=> Hexanoyl-CoA + Acetyl-CoA. Hexanoyl-CoA + Acetyl-CoA <=> CoA + 3-Oxooctanoyl-CoA (R04747, EC 2.3.1.16). Catalysed by acetyl-CoA acyltransferase: PSAKL28_16370.
21) Hexanoyl-CoA => trans-Hex-2-enoyl-CoA. Hexanoyl-CoA + FAD <=> trans-Hex-2-enoyl-CoA + FADH2 (R04751, EC 1.3.8.1, 1.3.8.7, 1.3.8.8, 1.3.99.-). Catalysed by butyryl-CoA dehydrogenase: PSAKL28_35420; acyl-CoA dehydrogenase: PSAKL28_23930, PSAKL28_34750; long-chain-acyl-CoA dehydrogenase: PSAKL28_22500; acyl-CoA dehydrogenase: PSAKL28_14700.
22) trans-Hex-2-enoyl-CoA <=> (S)-Hydroxyhexanoyl-CoA. (S)-Hydroxyhexanoyl-CoA <=> trans-Hex-2-enoyl-CoA + H2O (R04749, EC 4.2.1.17). Catalysed by enoyl-CoA hydratase: PSAKL28_35410; 3-hydroxyacyl-CoA dehydrogenase / enoyl-CoA hydratase / 3-hydroxybutyryl-CoA epimerase / enoyl-CoA isomerase: PSAKL28_16360.
23) (S)-Hydroxyhexanoyl-CoA <=> 3-Oxohexanoyl-CoA. (S)-Hydroxyhexanoyl-CoA + NAD+ <=> 3-Oxohexanoyl-CoA + NADH + H+ (R04748, EC 1.1.1.35). Catalysed by 3-hydroxyacyl-CoA dehydrogenase / enoyl-CoA hydratase / 3-hydroxybutyryl-CoA epimerase / enoyl-CoA isomerase: PSAKL28_16360; 3-hydroxyacyl-CoA dehydrogenase: PSAKL28_22170.
24) 3-Oxohexanoyl-CoA <=> Butanoyl-CoA + Acetyl-CoA. Acetyl-CoA + Butanoyl-CoA <=> CoA + 3-Oxohexanoyl-CoA (R01177, EC 2.3.1.16, 2.3.1.9). Catalysed by acetyl-CoA C-acetyltransferase: PSAKL28_07410, PSAKL28_21750, PSAKL28_29980, PSAKL28_30770, PSAKL28_35430, PSAKL28_46920; acetyl-CoA acyltransferase: PSAKL28_16370.
25) Butanoyl-CoA <=> Crotonoyl-CoA. Butanoyl-CoA + FAD <=> FADH2 + Crotonoyl-CoA (R01175, EC 1.3.8.1, 1.3.8.7, 1.3.99.-). Catalysed by butyryl-CoA dehydrogenase: PSAKL28_35420; acyl-CoA dehydrogenase: PSAKL28_23930, PSAKL28_34750; acyl-CoA dehydrogenase: PSAKL28_14700.
26) Crotonoyl-CoA <=> (S)-3-Hydroxybutanoyl-CoA. (S)-3-Hydroxybutanoyl-CoA <=> Crotonoyl-CoA + H2O (R03026, EC 4.2.1.17). Catalysed by enoyl-CoA hydratase: PSAKL28_35410; 3-hydroxyacyl-CoA dehydrogenase / enoyl-CoA hydratase / 3-hydroxybutyryl-CoA epimerase / enoyl-CoA isomerase: PSAKL28_16360.
27) (S)-3-Hydroxybutanoyl-CoA <=> Acetoacetyl-CoA. (S)-3-Hydroxybutanoyl-CoA + NAD+ <=> Acetoacetyl-CoA + NADH + H+ (R01975, EC 1.1.1.35). Catalysed by 3-hydroxyacyl-CoA dehydrogenase / enoyl-CoA hydratase / 3-hydroxybutyryl-CoA epimerase / enoyl-CoA isomerase: PSAKL28_16360; 3-hydroxyacyl-CoA dehydrogenase: PSAKL28_22170.
28) Acetoacetyl-CoA <=> Acetyl-CoA. 2 Acetyl-CoA <=> CoA + Acetoacetyl-CoA (R00238, EC 2.3.1.16, 2.3.1.9). Catalysed by acetyl-CoA C-acetyltransferase: PSAKL28_07410, PSAKL28_21750, PSAKL28_29980, PSAKL28_30770, PSAKL28_35430, PSAKL28_46920; acetyl-CoA acyltransferase: PSAKL28_16370.

Reaction sequence 3 (genes listed for only part of it):
1) Acetyl-CoA => Malonyl-CoA. ATP + Acetyl-CoA + HCO3- <=> ADP + Orthophosphate + Malonyl-CoA (R00742, EC 6.4.1.2). Catalysed by acetyl-CoA carboxylase, biotin carboxylase subunit: PSAKL28_47170; acetyl-CoA carboxylase carboxyl transferase subunit alpha: PSAKL28_40940; acetyl-CoA carboxylase carboxyl transferase subunit beta: PSAKL28_15270; acetyl-CoA carboxylase biotin carboxyl carrier protein: PSAKL28_47160.
2) Malonyl-CoA => Malonyl-[acyl-carrier protein]. Malonyl-CoA + Acyl-carrier protein <=> CoA + Malonyl-[acyl-carrier protein] (R01626, EC 2.3.1.39). Catalysed by [acyl-carrier-protein] S-malonyltransferase: PSAKL28_14910.
3) From the substrate of step 1: Acetyl-CoA => Acetyl-[acyl-carrier protein]. Reaction R01624. No gene is listed for this step.
4) Acetyl-[acyl-carrier protein] + Malonyl-[acyl-carrier protein] => Acetoacetyl-[acp]. Reaction R04355 (PSAKL28_35940, PSAKL28_14940), as in step 1 of reaction sequence 1.
  Alternative to steps 3-4: Acetyl-CoA + Malonyl-[acyl-carrier protein] => Acetoacetyl-[acp]. Acetyl-CoA + Malonyl-[acyl-carrier protein] <=> Acetoacetyl-[acp] + CoA + CO2 (R10707, EC 2.3.1.180). Catalysed by 3-oxoacyl-[acyl-carrier-protein] synthase III: PSAKL28_37660.

Further reactions:
  Hexadecanoic acid => Palmitoyl-CoA. ATP + Hexadecanoic acid + CoA <=> AMP + Palmitoyl-CoA + Diphosphate (R01280, EC 6.2.1.3). Catalysed by long-chain-fatty-acid---CoA ligase: PSAKL28_22560, PSAKL28_25540, PSAKL28_38950, PSAKL28_38960.
  Hexadecanoyl-[acp] => 3-Oxostearoyl-[acp]. Hexadecanoyl-[acp] + Malonyl-[acyl-carrier protein] <=> 3-Oxostearoyl-[acp] + Acyl-carrier protein + CO2 (R07762, EC 2.3.1.179, 2.3.1.41). Catalysed by 3-oxoacyl-[acyl-carrier-protein] synthase I: PSAKL28_35940; 3-oxoacyl-[acyl-carrier-protein] synthase II: PSAKL28_14940.
  3-Oxostearoyl-[acp] => (3R)-3-Hydroxyoctadecanoyl-[acyl-carrier protein]. 3-Oxostearoyl-[acp] + NADPH + H+ <=> (3R)-3-Hydroxyoctadecanoyl-[acyl-carrier protein] + NADP+ (R07763, EC 1.1.1.100). Catalysed by 3-oxoacyl-[acyl-carrier protein] reductase: PSAKL28_14410, PSAKL28_14920, PSAKL28_22840, PSAKL28_46930.
  (3R)-3-Hydroxyoctadecanoyl-[acyl-carrier protein] => (2E)-Octadecenoyl-[acp]. (3R)-3-Hydroxyoctadecanoyl-[acyl-carrier protein] <=> (2E)-Octadecenoyl-[acp] + H2O (R07764, EC 2.3.1.-, 4.2.1.-). Catalysed by 3-hydroxyacyl-[acyl-carrier-protein] dehydratase: PSAKL28_40990.
  Links Stearoyl-CoA and Oleoyl-CoA. Stearoyl-CoA + 2 Ferrocytochrome b5 + Oxygen + 2 H+ <=> Oleoyl-CoA + 2 Ferricytochrome b5 + 2 H2O (R02222, EC 1.14.19.1). Catalysed by stearoyl-CoA desaturase (Delta-9 desaturase): PSAKL28_01790.

This pathway is Fatty acid metabolism - Pseudomonas alkylphenolica.
KEGG pathway palk01212
Class: Pathway map

Modules complete in this genome:
  beta-Oxidation, acyl-CoA synthesis (M00086)
  Fatty acid biosynthesis, initiation (M00082)
  Fatty acid biosynthesis, elongation (M00083)
  beta-Oxidation (M00087)
